One subsystem of 1357994.3 (emmamglass/Bacterial_Pathogens_GENRE_Database), a genome-scale metabolic model of Campylobacter jejuni subsp. jejuni 00-2425: 10 reactions and 6 genes.
The model file names no subsystems; reactions are grouped by the subsystem or pathway that their identifiers have in BiGG, VMH, KEGG or MetaCyc, so a group may be only a fragment of its pathway.
The model names genes by KEGG entries, such as rhj:HZY79_12550. These are probably homologs, not this organism's own genes.

reaction | equation | compartment | EC | gene rule | PMID
NAD-dependent threonine 4-phosphate dehydrogenase | 4-(Phosphonooxy)-threonine + NAD ⇌ 2-Amino-3-oxo-4-phosphonooxybutyrate + NADH + H+ | cytosol | 1.1.1.262 | rhj:HZY79_12550 or cje:Cj1239 | -
rxn05116 | H+ + 2-Amino-3-oxo-4-phosphonooxybutyrate → 3-Amino-2-oxopropyl phosphate + CO2 | cytosol | - | rhj:HZY79_12550 or cje:Cj1239 | -
pyridoxine 5'-phosphate synthase | 3-Amino-2-oxopropyl phosphate + 1-deoxy-D-xylulose5-phosphate → Pyridoxine phosphate + 2 H2O + Phosphate + H+ | cytosol | 2.6.99.2 | cje:Cj1238 | -
2.7.1.35 (Plastidal) | Pyridoxol + ATP ⇌ ADP + H+ + Pyridoxine phosphate | cytosol | 2.7.1.-, 2.7.1.35 | rsk:RSKD131_0231 | -
O-Phospho-4-hydroxy-L-threonine:2-oxoglutarate aminotransferase | 4-(Phosphonooxy)-threonine + 2-Oxoglutarate ⇌ 2-Oxo-3-hydroxy-4-phosphobutanoate + L-Glutamate | cytosol | 2.6.1.52 | cje:Cj0326 | -
4-phospho-D-erythronate:NAD+ 2-oxidoreductase | 4-Phosphoerythronate + NAD ⇌ 2-Oxo-3-hydroxy-4-phosphobutanoate + NADH + H+ | cytosol | 1.1.1.290 | - | -
O-Phospho-4-hydroxy-L-threonine phospho-lyase (adding water) | H2O + 4-(Phosphonooxy)-threonine → 4-Hydroxy-L-threonine + Phosphate | cytosol | 4.2.3.1 | cje:Cj0812 | -
Rxnbwi-11.D | Pyridoxal + ATP ⇌ Pyridoxal phosphate + ADP + H+ | cytosol | 2.7.1.35 | rsk:RSKD131_0231 | -
2.7.1.35 (Plastidal) | PM + ATP ⇌ Pyridoxamine phosphate + ADP + H+ | cytosol | 2.7.1.35 | rsk:RSKD131_0231 | -
D-erythrose 4-phosphate:NAD+ oxidoreductase | H2O + NAD + D-Erythrose4-phosphate ⇌ 4-Phosphoerythronate + NADH + 2 H+ | cytosol | 1.2.1.72 | - | -

Subsystem: Vitamin B6 metabolism